One subsystem of Path2Models BMID000000140369, a genome-scale metabolic model of Photobacterium profundum SS9: 1 reaction and 1 gene.
The model assigns no subsystems; reactions are grouped by the KEGG pathway of their KEGG reaction, so a group may be only a fragment of its pathway. Arrows are two-way because the pipeline did not curate directions.

- indole + D-glyceraldehyde 3-phosphate ⇌ (1S,2R)-1-C-(indol-3-yl)glycerol 3-phosphate(2-) in the intracellular. (1S,2R)-1-C-(indol-3-yl)glycerol 3-phosphate D-glyceraldehyde-3-phosphate-lyase (EC 4.1.2.8, 4.2.1.20), encoded by PBPRA2491. KEGG R02340.

Subsystem: Benzoxazinoid biosynthesis